Acinetobacter_baumannii_ATCC_17978_SEED_model (yw595/SEED): genome-scale metabolic model of Acinetobacter baumannii ATCC 17978
File Seed400667.4.xml in the GitHub repository yw595/SEED.

The model has 1280 reactions, 1235 metabolites and 877 genes. Metabolites by compartment: cytosol 1028, extracellular 207.

Subsystems (reactions, genes):
- Reactions with no subsystem: 661, 335
- Exchange and demand reactions: 104, 0
- Fatty Acid Biosynthesis FASII: 32, 18
- Purine conversions: 19, 16
- pyrimidine conversions: 18, 10
- Methionine Biosynthesis: 17, 18
- Branched-Chain Amino Acid Biosynthesis: 14, 13
- TCA Cycle: 14, 19
- KDO2-Lipid A biosynthesis: 13, 14
- NAD and NADP cofactor biosynthesis global: 13, 13
- De Novo Purine Biosynthesis: 12, 14
- Heme and Siroheme Biosynthesis: 12, 9
- Folate Biosynthesis: 12, 12
- Coenzyme A Biosynthesis: 10, 9
- Mevalonate Branch of Isoprenoid Biosynthesis: 9, 7
- Tryptophan synthesis: 9, 8
- Proline, 4-hydroxyproline uptake and utilization: 8, 5
- Riboflavin, FMN and FAD metabolism: 8, 7
- Glutamine, Glutamate, Aspartate and Asparagine Biosynthesis: 8, 14
- Histidine Biosynthesis: 8, 8
- n-Phenylalkanoic acid degradation: 8, 14
- Thiamin biosynthesis: 8, 7
- Arginine Biosynthesis: 7, 8
- Common Pathway For Synthesis of Aromatic Compounds (DAHP synthase to chorismate): 7, 10
- Pyridoxin (Vitamin B6) Biosynthesis: 7, 6
- Lysine Biosynthesis DAP Pathway: 7, 9
- Arginine and Ornithine Degradation: 6, 10
- Isoleucine degradation: 6, 21
- Glycolysis and Gluconeogenesis: 6, 6
- Methylcitrate cycle: 6, 9
- Pterin biosynthesis: 6, 3
- Valine degradation: 6, 16
- Leucine Degradation and HMG-CoA Metabolism: 6, 8
- Glycerol and Glycerol-3-phosphate Uptake and Utilization: 6, 5
- Ubiquinone Biosynthesis: 6, 8
- Formaldehyde assimilation: Ribulose monophosphate pathway: 6, 6
- Coenzyme B12 biosynthesis: 5, 2
- Proline Synthesis: 5, 6
- Glycolate, glyoxylate interconversions: 5, 4
- Pyruvate metabolism I: anaplerotic reactions, PEP: 5, 5
- Catechol branch of beta-ketoadipate pathway: 5, 9
- Inorganic Sulfur Assimilation: 5, 6
- Acetyl-CoA fermentation to Butyrate: 4, 15
- Pentose phosphate pathway: 4, 6
- Protocatechuate branch of beta-ketoadipate pathway: 4, 9
- Sialic Acid Metabolism: 4, 5
- D-galactarate, D-glucarate and D-glycerate catabolism: 4, 4
- Pyruvate metabolism II: acetyl-CoA, acetogenesis from pyruvate: 4, 8
- Cobalamin synthesis: 4, 4
- Pyruvate Alanine Serine Interconversions: 4, 3
- Biotin biosynthesis: 4, 4
- Histidine Degradation: 4, 5
- Threonine and Homoserine Biosynthesis: 4, 5
- MLST: 4, 3
- Fermentations: Mixed acid: 3, 5
- Aromatic amino acid degradation: 3, 3
- Inositol catabolism: 3, 4
- Siderophore enterobactin biosynthesis and ferric enterbactin transport: 3, 6
- Polyamine Metabolism: 3, 2
- Isoprenoid Biosynthesis: 3, 2
- Serine Biosynthesis: 3, 6
- Deoxyribose and Deoxynucleoside Catabolism: 3, 2
- Urea decomposition: 3, 7
- Phenylalanine and Tyrosine Branches from Chorismate: 3, 3
- Glycerolipid and Glycerophospholipid Metabolism in Bacteria: 3, 8
- Macromolecule biosynthesis: 3, 117
- Acetoin, butanediol metabolism: 2, 2
- D-gluconate and ketogluconates metabolism: 2, 2
- Benzoate catabolism: 2, 3
- Methylglyoxal Metabolism: 2, 2
- Protection from Reactive Oxygen Species: 2, 6
- Glyoxylate bypass: 2, 2
- Respiratory dehydrogenases 1: 2, 2
- Choline and Betaine Uptake and Betaine Biosynthesis: 2, 1
- Alanine biosynthesis: 2, 4
- Quinate degradation: 2, 2
- D-ribose utilization: 2, 2
- Carotenoids: 2, 2
- One-carbon metabolism by tetrahydropterines: 2, 2
- Glutathione synthesis: 2, 3
- CMP-N-acetylneuraminate Biosynthesis: 1, 2
- dTDP-rhamnose synthesis: 1, 1
- Maltose and Maltodextrin Utilization: 1, 1
- Methicillin resistance in Staphylococci: 1, 1
- L-Arabinose utilization: 1, 1
- Lysine degradation: 1, 1
- Butanol Biosynthesis: 1, 5
- Fructose utilization: 1, 1
- Xylose utilization: 1, 1
- Protein Acetylation and Deacetylation in Bacteria: 1, 1
- Di-Inositol-Phosphate biosynthesis: 1, 1
- Trehalose Biosynthesis: 1, 1
- Threonine degradation: 1, 1
- Calvin-Benson cycle: 1, 1
- Menaquinone and Phylloquinone Biosynthesis: 1, 1
- Lipid A-Ara4N pathway ( Polymyxin resistance ): 1, 1
- Glu-tRNA(Gln) transamidation: 1, 1
- tRNA modification Archaea Henri: 1, 1
- Teichoic and lipoteichoic acids biosynthesis: 1, 1
- Nudix proteins (nucleoside triphosphate hydrolases): 1, 1
- Threonine anaerobic catabolism gene cluster: 1, 1
- N-linked Glycosylation in Bacteria: 1, 2
- Benzoate degradation: 1, 1
- Sucrose Metabolism: 1, 1
- Phenylalanine synthesis: 1, 1
- Glycine cleavage system: 1, 2
- Mannose Metabolism: 1, 2
- Serine-glyoxylate cycle: 1, 1
- Propanediol utilization: 1, 1
- Ethanolamine utilization: 1, 2
- tRNA processing: 1, 9
- Succinate dehydrogenase: 1, 4
- Glyoxylate Synthesis: 1, 1

Biomass reaction Biomass: 34.7965 H2O + 40.1701 ATP + 0.00556904 NAD + 0.00556904 NADP + 0.00556904 CoA + 0.00556904 FAD + 0.00556904 Pyridoxal phosphate + 0.00556904 S-Adenosyl-L-methionine + 0.256013 L-Glutamate + 0.00556904 Mn2+ + 0.595803 Glycine + 0.00556904 Zn2+ + 0.500058 L-Alanine + 0.209101 GTP + 0.333546 L-Lysine + 0.234679 L-Aspartate + 0.00556904 Sulfate + 0.288275 L-Arginine + 0.129877 CTP + 0.256013 L-Glutamine + 0.209702 L-Serine + 0.00556904 Cu2+ + 0.149341 L-Methionine + 0.140267 UTP + 0.00556904 Ca2+ + 0.0551573 L-Tryptophan + 0.180562 L-Phenylalanine + 0.134251 L-Tyrosine + 0.0889802 L-Cysteine + 0.00556904 Cl- + 0.438657 L-Leucine + 0.014351 dATP + 0.0926226 L-Histidine + 0.215426 L-Proline + 0.234679 L-Asparagine + 0.00556904 Co2+ + 0.411598 L-Valine + 0.246647 L-Threonine + 0.00556904 Calomide + 0.00556904 K+ + 0.00556904 Riboflavin + 0.00914475 dGTP + 0.00556904 Mg_Mg + 0.00556904 Spermidine + 0.282551 L-Isoleucine + 0.00914475 dCTP + 0.014351 TTP + 0.0290879 Bactoprenyl diphosphate + 0.00556904 Fe2+ + 0.00556904 fe3 + 0.00556904 ACP + 0.00556904 2-Demethylmenaquinone 8 + 0.0290879 core oligosaccharide lipid A + 0.00556904 Menaquinone 8 + 0.010648 phosphatidylethanolamine dioctadecanoyl + 0.010648 Phosphatidylglycerol dioctadecanoyl + 0.0290879 Peptidoglycan polymer (n subunits) + 0.010648 Diisoheptadecanoylphosphatidylethanolamine + 0.010648 Dianteisoheptadecanoylphosphatidylethanolamine + 0.010648 Diisoheptadecanoylphosphatidylglycerol + 0.010648 Dianteisoheptadecanoylphosphatidylglycerol + 0.010648 Stearoylcardiolipin (B. subtilis) + 0.010648 Isoheptadecanoylcardiolipin (B. subtilis) + 0.010648 Anteisoheptadecanoylcardiolipin (B. subtilis) + Protein biosynthesis + DNA replication + RNA transcription => 40 ADP + 39.9944 Phosphate + 0.602391 PPi + 40 H+ + 0.00556904 Dimethylbenzimidazole + 0.00556904 Cobinamide + Biomass + 0.00556904 apo-ACP + 0.0290879 Peptidoglycan polymer (n-1 subunits)